One subsystem of blankName (saracardoso/Metabolic_Models), a genome-scale metabolic model of Homo sapiens: 49 reactions and 16 genes.

- LacCer pool + UDP-N-acetylglucosamine → H+ + lc3Cer + UDP in the Golgi apparatus. MAR08275 (EC 2.4.1.206), encoded by B3GNT5. KEGG R05971; MetaNetX MNXR96198.
- lc3Cer + UDP-galactose → H+ + lc4Cer + UDP in the Golgi apparatus. MAR08276 (EC 2.4.1.-), encoded by B3GALT5. KEGG R06006; MetaNetX MNXR96167. Closed in the default model.
- GDP-L-fucose + lc4Cer → GDP + H+ + type I H glycolipid in the Golgi apparatus. MAR08262 (EC 2.4.1.69), encoded by FUT1 or FUT2. MetaNetX MNXR99725. Closed in the default model.
- type I H glycolipid + UDP-N-acetyl-D-galactosamine → H+ + type I A glycolipid + UDP in the Golgi apparatus. MAR08263, encoded by ABO. MetaNetX MNXR95168. Closed in the default model.
- GDP-L-fucose + type I A glycolipid → fucacgalfucgalacglcgalgluside heparan sulfate + GDP + H+ in the Golgi apparatus. MAR08264 (EC 2.4.1.65), encoded by FUT5 or FUT6 or FUT3. KEGG R06162; MetaNetX MNXR99741. Closed in the default model.
- type I H glycolipid + UDP-galactose → H+ + type I B glycolipid + UDP in the Golgi apparatus. MAR08267 (EC 2.4.1.40), encoded by ABO. MetaNetX MNXR95170. Closed in the default model.
- GDP-L-fucose + type I B glycolipid → fucgalfucgalacglcgalgluside heparan sulfate + GDP + H+ in the Golgi apparatus. MAR08268 (EC 2.4.1.65), encoded by FUT5 or FUT6 or FUT3. KEGG R06162; MetaNetX MNXR99745. Closed in the default model.
- GDP-L-fucose + type I H glycolipid → GDP + glycolipid + H+ in the Golgi apparatus. MAR08271 (EC 2.4.1.65), encoded by FUT5 or FUT6 or FUT3. MetaNetX MNXR99743. Closed in the default model.
- GDP-L-fucose + type I H glycolipid → GDP + H+ + Leb Glycolipid in the Golgi apparatus. Fucosyltransferase 3 (Galactoside 3 (4)-L-Fucosyltransferase, Lewis Blood Group Included) 1 (EC 2.4.1.65), encoded by FUT3. PMID 12424536, 12493760, 1977660. MetaNetX MNXR99739. Closed in the default model.
- CMP-N-acetylneuraminate + lc4Cer → acngalacglcgalgluside heparan sulfate + CMP + H+ in the Golgi apparatus. MAR08318 (EC 2.4.99.6), encoded by ST3GAL4 or ST3GAL3. MetaNetX MNXR104549. Closed in the default model.
- acngalacglcgalgluside heparan sulfate + GDP-L-fucose → GDP + H+ + IV3Neu5Ac,III4Fuc-Lc4Cer in the Golgi apparatus. MAR08319, encoded by FUT3. MetaNetX MNXR99739. Closed in the default model.
- lc3Cer + UDP-galactose → H+ + lactoneotetraosylceramide + UDP in the Golgi apparatus. MAR08277 (EC 2.4.1.-), encoded by B3GNT3. MetaNetX MNXR96173.
- lactoneotetraosylceramide + UDP-N-acetylglucosamine → H+ + nLc5Cer + UDP in the Golgi apparatus. MAR08278 (EC 2.4.1.-), encoded by B3GNT2. MetaNetX MNXR96169.
- nLc5Cer [Golgi apparatus] + UDP-galactose [Golgi apparatus] → H+ [Golgi apparatus] + nLc6Cer [cytosol] + UDP [Golgi apparatus]. MAR08279 (EC 2.4.1.-), encoded by B3GNT3. MetaNetX MNXR96177. Closed in the default model.
- nLc5Cer + UDP-galactose → H+ + nLc6Cer + UDP in the Golgi apparatus. UDP-GlcNac:Betagal Beta-1, 3-N-Acetylglucosaminyltransferase 3, Golgi Apparatus, encoded by B3GNT3. PMID 10072769. MetaNetX MNXR96177.
- GDP-L-fucose + nLc6Cer → GDP + H+ + VI2Fuc-nLc6 in the Golgi apparatus. MAR08291 (EC 2.4.1.69), encoded by FUT1 or FUT2. KEGG R06035; MetaNetX MNXR99731. Closed in the default model.
- UDP-N-acetyl-D-galactosamine + VI2Fuc-nLc6 → acgalfucgalacglcgal14acglcgalgluside heparan sulfate + H+ + UDP in the Golgi apparatus. MAR08292 (EC 2.4.1.40), encoded by ABO. MetaNetX MNXR95178. Closed in the default model.
- acgalfucgalacglcgal14acglcgalgluside heparan sulfate + UDP-galactose → galacgalfucgalacglcgal14acglcgalgluside heparan sulfate + H+ + UDP in the Golgi apparatus. MAR08293 (EC 2.4.1.-), encoded by B3GNT3. MetaNetX MNXR96179. Closed in the default model.
- galacgalfucgalacglcgal14acglcgalgluside heparan sulfate + GDP-L-fucose → fucgalacgalfucgalacglcgal14acglcgalgluside heparan sulfate + GDP + H+ in the Golgi apparatus. MAR08294 (EC 2.4.1.69), encoded by FUT1 or FUT2. MetaNetX MNXR99733. Closed in the default model.
- fucgalacgalfucgalacglcgal14acglcgalgluside heparan sulfate + UDP-N-acetyl-D-galactosamine → H+ + type IIIAb + UDP in the Golgi apparatus. MAR08295 (EC 2.4.1.40), encoded by ABO. MetaNetX MNXR95180. Closed in the default model.
- UDP-galactose + VI2Fuc-nLc6 → galfucgalacglcgal14acglcgalgluside heparan sulfate + H+ + UDP in the Golgi apparatus. MAR08298 (EC 2.4.1.40), encoded by ABO. MetaNetX MNXR95182. Closed in the default model.
- GDP-L-fucose + VI2Fuc-nLc6 → fucfucgalacglcgal14acglcgalgluside heparan sulfate + GDP + H+ in the Golgi apparatus. MAR08330 (EC 2.4.1.-), encoded by FUT9. MetaNetX MNXR99757. Closed in the default model.
- fucfucgalacglcgal14acglcgalgluside heparan sulfate + GDP-L-fucose → fucfucfucgalacglcgal14acglcgalgluside heparan sulfate + GDP + H+ in the Golgi apparatus. MAR08331 (EC 2.4.1.-), encoded by FUT9. MetaNetX MNXR99759. Closed in the default model.
- nLc6Cer + UDP-N-acetylglucosamine → H+ + nLc7Cer + UDP in the Golgi apparatus. MAR08305, encoded by B3GNT2. KEGG R05974; MetaNetX MNXR96171.
- nLc7Cer + UDP-galactose → H+ + nLc8Cer + UDP in the Golgi apparatus. MAR08306 (EC 2.4.1.-), encoded by B3GNT3. KEGG R06097; MetaNetX MNXR96183.
- GDP-L-fucose + nLc8Cer → fucgalacglc13galacglcgal14acglcgalgluside heparan sulfate + GDP + H+ in the Golgi apparatus. MAR08307 (EC 2.4.1.-), encoded by FUT9. MetaNetX MNXR99769.
- fucgalacglc13galacglcgal14acglcgalgluside heparan sulfate + GDP-L-fucose → fucfucgalacglc13galacglcgal14acglcgalgluside heparan sulfate + GDP + H+ in the Golgi apparatus. MAR08308 (EC 2.4.1.-), encoded by FUT9. MetaNetX MNXR99747.
- fucfucgalacglc13galacglcgal14acglcgalgluside heparan sulfate + GDP-L-fucose → fucfucfucgalacglc13galacglcgal14acglcgalgluside heparan sulfate + GDP + H+ in the Golgi apparatus. MAR08309 (EC 2.4.1.-), encoded by FUT9. MetaNetX MNXR99749.
- nLc6Cer + UDP-N-acetylglucosamine → G00077 + H+ + UDP in the Golgi apparatus. MAR08316 (EC 2.4.1.150), encoded by GCNT2. KEGG R06189; MetaNetX MNXR100079. Closed in the default model.
- G00077 [Golgi apparatus] + UDP-galactose [Golgi apparatus] → H+ [cytosol] + iso-nLc8Cer [cytosol] + UDP [Golgi apparatus]. MAR08317 (EC 2.4.1.-), encoded by B3GNT3. MetaNetX MNXR96181. Closed in the default model.
- G00077 + UDP-galactose → H+ + UDP + I-Antigen in the Golgi apparatus. UDP-GlcNac:Betagal Beta-1, 3-N-Acetylglucosaminyltransferase 3, Golgi Apparatus, encoded by B3GNT3. PMID 10072769. MetaNetX MNXR96181. Closed in the default model.
- 2 GDP-L-fucose + I-Antigen → fucfucgalacglcgalacglcgal14acglcgalgluside heparan sulfate + 2 GDP + 2 H+ in the Golgi apparatus. Galactoside 2-Alpha-L-Fucosyltransferase 1 (EC 2.4.1.69), encoded by FUT1. PMID 2118655. MetaNetX MNXR99731. Closed in the default model.
- fucfucgalacglcgalacglcgal14acglcgalgluside heparan sulfate + 2 UDP-galactose → galgalfucfucgalacglcgalacglcgal14acglcgalgluside heparan sulfate + 2 H+ + 2 UDP in the Golgi apparatus. MAR08302 (EC 2.4.1.40), encoded by ABO. MetaNetX MNXR95184. Closed in the default model.
- GDP-L-fucose + nLc6Cer → GDP + H+ + V3Fuc-nLc6Cer in the Golgi apparatus. MAR08332 (EC 2.4.1.-), encoded by FUT9. KEGG R06038; MetaNetX MNXR99761. Closed in the default model.
- GDP-L-fucose + V3Fuc-nLc6Cer → fucfuc132galacglcgal14acglcgalgluside heparan sulfate + GDP + H+ in the Golgi apparatus. MAR08333 (EC 2.4.1.-), encoded by FUT9. MetaNetX MNXR99763. Closed in the default model.
- GDP-L-fucose + nLc6Cer → GDP + H+ + III3Fuc-nLc6Cer in the Golgi apparatus. MAR08334 (EC 2.4.1.-), encoded by FUT9. KEGG R06230; MetaNetX MNXR99768. Closed in the default model.
- CMP-N-acetylneuraminate + nLc6Cer → CMP + H+ + VI3NeuAc-nLc6Cer in the Golgi apparatus. MAR08337 (EC 2.4.99.10), encoded by ST3GAL6. KEGG R06037; MetaNetX MNXR104553. Closed in the default model.
- GDP-L-fucose + lactoneotetraosylceramide → GDP + H+ + type II H glycolipid in the Golgi apparatus. MAR08280 (EC 2.4.1.69), encoded by FUT1 or FUT2. MetaNetX MNXR99727. Closed in the default model.
- type II H glycolipid + UDP-galactose → galfuc12gal14acglcgalgluside heparan sulfate + H+ + UDP in the Golgi apparatus. MAR08281 (EC 2.4.1.40), encoded by ABO. MetaNetX MNXR95172. Closed in the default model.
- type II H glycolipid + UDP-N-acetyl-D-galactosamine → acgalfuc12gal14acglcgalgluside heparan sulfate + H+ + UDP in the Golgi apparatus. MAR08284 (EC 2.4.1.40), encoded by ABO. MetaNetX MNXR95174. Closed in the default model.
- acgalfuc12gal14acglcgalgluside heparan sulfate + UDP-galactose → galacgalfuc12gal14acglcgalgluside heparan sulfate + H+ + UDP in the Golgi apparatus. MAR08285 (EC 2.4.1.-), encoded by B3GNT3. MetaNetX MNXR96175. Closed in the default model.
- galacgalfuc12gal14acglcgalgluside heparan sulfate + GDP-L-fucose → GDP + H+ + type III H glycolipid in the Golgi apparatus. MAR08286 (EC 2.4.1.69), encoded by FUT1 or FUT2. MetaNetX MNXR99729. Closed in the default model.
- type III H glycolipid + UDP-N-acetyl-D-galactosamine → H+ + type III A glycolipid + UDP in the Golgi apparatus. MAR08288 (EC 2.4.1.40), encoded by ABO. KEGG R06197; MetaNetX MNXR95176. Closed in the default model.
- GDP-L-fucose + type II H glycolipid → GDP + glycolipid + H+ in the Golgi apparatus. MAR08287 (EC 2.4.1.-), encoded by FUT9. MetaNetX MNXR99755. Closed in the default model.
- GDP-L-fucose + type II H glycolipid → GDP + H+ + Ley Glycolipid in the Golgi apparatus. Alpha- (1, 3)-Fucosyltransferase (EC 2.4.1.152), encoded by FUT9. PMID 10386598. MetaNetX MNXR99751. Closed in the default model.
- GDP-L-fucose + lactoneotetraosylceramide → GDP + H+ + lacto-N-fucopentaosyl-III-ceramide in the Golgi apparatus. MAR08322 (EC 2.4.1.-), encoded by FUT9. MetaNetX MNXR99751. Closed in the default model.
- CMP-N-acetylneuraminate + lactoneotetraosylceramide → CMP + H+ + sialyl-3-paragloboside in the Golgi apparatus. MAR08325 (EC 2.4.99.10), encoded by ST3GAL6. MetaNetX MNXR104551. Closed in the default model.
- GDP-L-fucose + sialyl-3-paragloboside → GDP + H+ + IV3NeuAc,III3Fuc-nLc4Cer in the Golgi apparatus. MAR08326 (EC 2.4.1.-), encoded by FUT9. KEGG R06075; MetaNetX MNXR99753. Closed in the default model.
- CMP-N-acetylneuraminate + sialyl-3-paragloboside → 3,8-LD1 + CMP + H+ in the Golgi apparatus. MAR08327 (EC 2.4.99.-), encoded by ST8SIA5. KEGG R06032; MetaNetX MNXR104590. Closed in the default model.

Genes: FUT1, FUT2, ABO, FUT5, FUT6, FUT3, B3GNT5, B3GALT5, B3GNT3, B3GNT2, FUT9, GCNT2, ST3GAL4, ST3GAL3, ST3GAL6, ST8SIA5

Subsystem: Blood group biosynthesis